# Carbon metabolism - Flavobacterium bizetiae
KEGG pathway fbi01200
Organism: Flavobacterium bizetiae (Prokaryotes > Bacteria > Bacteroidota > Flavobacterium)
The steps and any description are KEGG's general ones. This genome's genes are matched to them by orthology.
Class: Pathway map

[Pentose phosphate pathway (Pentose phosphate cycle) (module M00004, complete in this genome)]
(1) beta-D-Glucose 6-phosphate => D-Glucono-1,5-lactone 6-phosphate. beta-D-Glucose 6-phosphate + NADP+ <=> D-Glucono-1,5-lactone 6-phosphate + NADPH + H+ (R02736, EC 1.1.1.363, 1.1.1.49). Catalysed by glucose-6-phosphate 1-dehydrogenase: zwf (L0669_10830). Alternatively: beta-D-Glucose 6-phosphate + NAD+ <=> D-Glucono-1,5-lactone 6-phosphate + NADH + H+ (R10907, EC 1.1.1.363). Catalysed by glucose-6-phosphate 1-dehydrogenase: zwf.
(2) D-Glucono-1,5-lactone 6-phosphate => 6-Phospho-D-gluconate. D-Glucono-1,5-lactone 6-phosphate + H2O <=> 6-Phospho-D-gluconate (R02035, EC 3.1.1.31). Catalysed by 6-phosphogluconolactonase: pgl (L0669_10825); 6-phosphogluconolactonase: L0669_12535, L0669_21285.
(3) 6-Phospho-D-gluconate => D-Ribulose 5-phosphate. 6-Phospho-D-gluconate + NADP+ <=> D-Ribulose 5-phosphate + CO2 + NADPH + H+ (R01528, EC 1.1.1.44). Catalysed by 6-phosphogluconate dehydrogenase: gndA (L0669_10835). Alternatively: 6-Phospho-D-gluconate + NAD+ <=> D-Ribulose 5-phosphate + CO2 + NADH + H+ (R10221, EC 1.1.1.343). Catalysed by 6-phosphogluconate dehydrogenase: gndA.
(4) D-Ribulose 5-phosphate <=> D-Xylulose 5-phosphate (R01529, EC 5.1.3.1). Catalysed by ribulose-phosphate 3-epimerase: rpe (L0669_07395).
(5) From the product of step 3: D-Ribulose 5-phosphate <=> D-Ribose 5-phosphate. D-Ribose 5-phosphate <=> D-Ribulose 5-phosphate (R01056, EC 5.3.1.6). Catalysed by ribose 5-phosphate isomerase B: rpiB (L0669_05200).
(6) D-Ribose 5-phosphate + D-Xylulose 5-phosphate <=> Sedoheptulose 7-phosphate + D-Glyceraldehyde 3-phosphate. Sedoheptulose 7-phosphate + D-Glyceraldehyde 3-phosphate <=> D-Ribose 5-phosphate + D-Xylulose 5-phosphate (R01641, EC 2.2.1.1). Catalysed by transketolase: L0669_00245, L0669_00250, L0669_05715.
(7) Sedoheptulose 7-phosphate + D-Glyceraldehyde 3-phosphate <=> D-Erythrose 4-phosphate + D-Fructose 6-phosphate (R08575, EC 2.2.1.2). Catalysed by transaldolase: fsa (L0669_05720), fsa (L0669_10560), fsa (L0669_20355).
(8) D-Erythrose 4-phosphate + D-Xylulose 5-phosphate <=> D-Fructose 6-phosphate + D-Glyceraldehyde 3-phosphate. D-Fructose 6-phosphate + D-Glyceraldehyde 3-phosphate <=> D-Erythrose 4-phosphate + D-Xylulose 5-phosphate (R01067, EC 2.2.1.1). Catalysed by transketolase: L0669_00245, L0669_00250, L0669_05715.
(9) D-Fructose 6-phosphate <=> alpha-D-Glucose 6-phosphate. alpha-D-Glucose 6-phosphate <=> D-Fructose 6-phosphate (R13199, EC 5.3.1.9). Catalysed by glucose-6-phosphate isomerase: pgi (L0669_03725).
(10) alpha-D-Glucose 6-phosphate <=> beta-D-Glucose 6-phosphate (R02739, EC 5.3.1.9). Catalysed by glucose-6-phosphate isomerase: pgi.

[Glycolysis (Embden-Meyerhof pathway), glucose => pyruvate (module M00001, complete in this genome)]
(1) alpha-D-Glucose => alpha-D-Glucose 6-phosphate. ATP + alpha-D-Glucose <=> ADP + alpha-D-Glucose 6-phosphate (R01786, EC 2.7.1.2). Catalysed by glucokinase: L0669_15790.
(2) alpha-D-Glucose 6-phosphate <=> D-Fructose 6-phosphate. Reaction R13199 (pgi), as in step 9 of module M00004.
(3) D-Fructose 6-phosphate => D-Fructose 1,6-bisphosphate. ATP + D-Fructose 6-phosphate <=> ADP + D-Fructose 1,6-bisphosphate (R00756, EC 2.7.1.11). Catalysed by 6-phosphofructokinase 1: pfkA (L0669_20490).
(4) D-Fructose 1,6-bisphosphate <=> Glycerone phosphate + D-Glyceraldehyde 3-phosphate (R01068, EC 4.1.2.13). Catalysed by fructose-bisphosphate aldolase, class I: L0669_04875; fructose-bisphosphate aldolase, class II: fbaA (L0669_07540).
(5) Glycerone phosphate <=> D-Glyceraldehyde 3-phosphate. D-Glyceraldehyde 3-phosphate <=> Glycerone phosphate (R01015, EC 5.3.1.1). Catalysed by triosephosphate isomerase (TIM): tpiA (L0669_13845).
(6) D-Glyceraldehyde 3-phosphate <=> 3-Phospho-D-glyceroyl phosphate. D-Glyceraldehyde 3-phosphate + Orthophosphate + NAD+ <=> 3-Phospho-D-glyceroyl phosphate + NADH + H+ (R01061, EC 1.2.1.12). Catalysed by glyceraldehyde 3-phosphate dehydrogenase (phosphorylating): L0669_00080, gap (L0669_01190), gap (L0669_20485).
(7) 3-Phospho-D-glyceroyl phosphate <=> 3-Phospho-D-glycerate. ATP + 3-Phospho-D-glycerate <=> ADP + 3-Phospho-D-glyceroyl phosphate (R01512, EC 2.7.2.3). Catalysed by phosphoglycerate kinase: L0669_04995.
(8) 3-Phospho-D-glycerate <=> 2-Phospho-D-glycerate. 2-Phospho-D-glycerate <=> 3-Phospho-D-glycerate (R01518, EC 5.4.2.12). Catalysed by 2,3-bisphosphoglycerate-independent phosphoglycerate mutase: gpmI (L0669_09155).
(9) 2-Phospho-D-glycerate <=> Phosphoenolpyruvate. 2-Phospho-D-glycerate <=> Phosphoenolpyruvate + H2O (R00658, EC 4.2.1.11). Catalysed by enolase 1/2/3: eno (L0669_01850).
(10) Phosphoenolpyruvate => Pyruvate. ATP + Pyruvate <=> ADP + Phosphoenolpyruvate (R00200, EC 2.7.1.40). Catalysed by pyruvate kinase: pyk (L0669_05885).

[Citrate cycle (TCA cycle, Krebs cycle) (module M00009, complete in this genome)]
(1) Acetyl-CoA + Oxaloacetate <=> Citrate. Citrate + CoA <=> Acetyl-CoA + H2O + Oxaloacetate (R00351, EC 2.3.3.1). Catalysed by citrate synthase: L0669_01845.
(2) Citrate => Isocitrate. Citrate <=> cis-Aconitate + H2O (R01325, EC 4.2.1.3). Catalysed by aconitate hydratase: L0669_10295; aconitate hydratase 2 / 2-methylisocitrate dehydratase: L0669_10290. Then: Isocitrate <=> cis-Aconitate + H2O (R01900, EC 4.2.1.3). Catalysed by aconitate hydratase: L0669_10295; aconitate hydratase 2 / 2-methylisocitrate dehydratase: L0669_10290. Alternatively: Citrate <=> Isocitrate (R01324, EC 4.2.1.3). Catalysed by aconitate hydratase: L0669_10295; aconitate hydratase 2 / 2-methylisocitrate dehydratase: L0669_10290.
(3) Isocitrate => 2-Oxoglutarate. Isocitrate + NADP+ <=> Oxalosuccinate + NADPH + H+ (R01899, EC 1.1.1.42). Catalysed by isocitrate dehydrogenase: L0669_11185. Then: Oxalosuccinate <=> 2-Oxoglutarate + CO2 (R00268, EC 1.1.1.42). Catalysed by isocitrate dehydrogenase: L0669_11185. Alternatively: Isocitrate + NADP+ <=> 2-Oxoglutarate + CO2 + NADPH + H+ (R00267, EC 1.1.1.42). Catalysed by isocitrate dehydrogenase: L0669_11185.
(4) 2-Oxoglutarate + Enzyme N6-(lipoyl)lysine => [Dihydrolipoyllysine-residue succinyltransferase] S-succinyldihydrolipoyllysine. 2-Oxoglutarate + Thiamin diphosphate <=> 3-Carboxy-1-hydroxypropyl-ThPP + CO2 (R00621, EC 1.2.4.2). Catalysed by 2-oxoglutarate dehydrogenase E1 component: L0669_06375. Then: 3-Carboxy-1-hydroxypropyl-ThPP + Enzyme N6-(lipoyl)lysine <=> [Dihydrolipoyllysine-residue succinyltransferase] S-succinyldihydrolipoyllysine + Thiamin diphosphate (R03316, EC 1.2.4.2). Catalysed by 2-oxoglutarate dehydrogenase E1 component: L0669_06375. Alternatively: 2-Oxoglutarate + Enzyme N6-(lipoyl)lysine <=> [Dihydrolipoyllysine-residue succinyltransferase] S-succinyldihydrolipoyllysine + CO2 (R01700, EC 1.2.4.2). Catalysed by 2-oxoglutarate dehydrogenase E1 component: L0669_06375.
(5) [Dihydrolipoyllysine-residue succinyltransferase] S-succinyldihydrolipoyllysine => Succinyl-CoA + Enzyme N6-(dihydrolipoyl)lysine. Succinyl-CoA + Enzyme N6-(dihydrolipoyl)lysine <=> CoA + [Dihydrolipoyllysine-residue succinyltransferase] S-succinyldihydrolipoyllysine (R02570, EC 2.3.1.61). Catalysed by 2-oxoglutarate dehydrogenase E2 component (dihydrolipoamide succinyltransferase): odhB (L0669_06370), L0669_23250.
(6) Enzyme N6-(dihydrolipoyl)lysine => Enzyme N6-(lipoyl)lysine. Enzyme N6-(dihydrolipoyl)lysine + NAD+ <=> Enzyme N6-(lipoyl)lysine + NADH + H+ (R07618, EC 1.8.1.4). Catalysed by dihydrolipoyl dehydrogenase: lpdA (L0669_10855), lpdA (L0669_14425), lpdA (L0669_21135).
(7) Succinyl-CoA <=> Succinate. ATP + Succinate + CoA <=> ADP + Orthophosphate + Succinyl-CoA (R00405, EC 6.2.1.5). Catalysed by succinyl-CoA synthetase alpha subunit: sucD (L0669_16370); succinyl-CoA synthetase beta subunit: sucC (L0669_11080).
(8) Succinate <=> Fumarate. Quinone + Succinate <=> Hydroquinone + Fumarate (R02164, EC 1.3.5.1). Catalysed by succinate dehydrogenase flavoprotein subunit: L0669_03390, L0669_14805; succinate dehydrogenase iron-sulfur subunit: L0669_03385, L0669_14800; succinate dehydrogenase cytochrome b subunit: L0669_03395.
(9) Fumarate <=> (S)-Malate. (S)-Malate <=> Fumarate + H2O (R01082, EC 4.2.1.2). Catalysed by fumarate hydratase, class I: L0669_04635; fumarate hydratase, class II: fumC (L0669_21815).
(10) (S)-Malate => Oxaloacetate. (S)-Malate + NAD+ <=> Oxaloacetate + NADH + H+ (R00342, EC 1.1.1.37). Catalysed by malate dehydrogenase: mdh (L0669_11590). Alternatively: (S)-Malate + Quinone <=> Oxaloacetate + Hydroquinone (R00361, EC 1.1.5.4). Catalysed by malate dehydrogenase (quinone): L0669_13090.

[Glyoxylate cycle (module M00012, complete in this genome)]
(1) Acetyl-CoA + Oxaloacetate <=> Citrate. Reaction R00351 (L0669_01845), as in step 1 of module M00009.
(2) Citrate => cis-Aconitate. Reaction R01325 (L0669_10295, L0669_10290), as in step 2 of module M00009.
(3) cis-Aconitate => Isocitrate. Reaction R01900 (L0669_10295, L0669_10290), as in step 2 of module M00009.
(4) Isocitrate => Glyoxylate. Isocitrate <=> Succinate + Glyoxylate (R00479, EC 4.1.3.1). Catalysed by isocitrate/methylisocitrate lyase: aceA (L0669_09025).
(5) Acetyl-CoA + Glyoxylate <=> (S)-Malate. (S)-Malate + CoA <=> Acetyl-CoA + H2O + Glyoxylate (R00472, EC 2.3.3.9). Catalysed by malate synthase: aceB (L0669_09020).
(6) (S)-Malate <=> Oxaloacetate. Reaction R00342 (mdh), as in step 10 of module M00009.

[Glycine cleavage system (module M00621, complete in this genome)]
(1) Glycine + Lipoylprotein <=> [Protein]-S8-aminomethyldihydrolipoyllysine + CO2 (R03425, EC 1.4.4.2). Catalysed by glycine cleavage system P protein (glycine dehydrogenase): gcvP (L0669_02235).
(2) [Protein]-S8-aminomethyldihydrolipoyllysine + Tetrahydrofolate <=> Dihydrolipoylprotein + 5,10-Methylenetetrahydrofolate + Ammonia (R04125, EC 2.1.2.10). Catalysed by glycine cleavage system T protein (aminomethyltransferase): gcvT (L0669_13295).
(3) Dihydrolipoylprotein => Lipoylprotein. Dihydrolipoylprotein + NAD+ <=> Lipoylprotein + NADH + H+ (R03815, EC 1.8.1.4). Catalysed by dihydrolipoyl dehydrogenase: lpdA.
(4) From the substrate of step 2: Glycine + Tetrahydrofolate => Ammonia + 5,10-Methylenetetrahydrofolate. Glycine + Tetrahydrofolate + NAD+ <=> 5,10-Methylenetetrahydrofolate + Ammonia + CO2 + NADH + H+ (R01221, EC 1.4.1.27). Catalysed by glycine cleavage system P protein (glycine dehydrogenase): gcvP; dihydrolipoyl dehydrogenase: lpdA; glycine cleavage system T protein (aminomethyltransferase): gcvT; glycine cleavage system H protein: gcvH (L0669_08580).

[Serine biosynthesis, glycerate-3P => serine (module M00020, complete in this genome)]
(1) 3-Phospho-D-glycerate => 3-Phosphonooxypyruvate. 3-Phospho-D-glycerate + NAD+ <=> 3-Phosphonooxypyruvate + NADH + H+ (R01513, EC 1.1.1.95). Catalysed by D-3-phosphoglycerate dehydrogenase / 2-oxoglutarate reductase: L0669_04340, L0669_12630.
(2) 3-Phosphonooxypyruvate => O-Phospho-L-serine. O-Phospho-L-serine + 2-Oxoglutarate <=> 3-Phosphonooxypyruvate + L-Glutamate (R04173, EC 2.6.1.52). Catalysed by phosphoserine aminotransferase: serC (L0669_12635).
(3) O-Phospho-L-serine => L-Serine. O-Phospho-L-serine + H2O <=> L-Serine + Orthophosphate (R00582, EC 3.1.3.3). Catalysed by phosphoserine phosphatase: serB (L0669_08865).

[Cysteine biosynthesis, serine => cysteine (module M00021, complete in this genome)]
(1) L-Serine => O-Acetyl-L-serine. L-Serine + Acetyl-CoA <=> O-Acetyl-L-serine + CoA (R00586, EC 2.3.1.30). Catalysed by serine O-acetyltransferase: L0669_12960, L0669_21045.
(2) O-Acetyl-L-serine + Hydrogen sulfide => L-Cysteine. O-Acetyl-L-serine + Hydrogen sulfide <=> L-Cysteine + Acetate (R00897, EC 2.5.1.47). Catalysed by cysteine synthase: cysK (L0669_21050).

[Phosphate acetyltransferase-acetate kinase pathway, acetyl-CoA => acetate (module M00579, complete in this genome)]
(1) Acetyl-CoA <=> Acetyl phosphate. Acetyl-CoA + Orthophosphate <=> CoA + Acetyl phosphate (R00230, EC 2.3.1.8). Catalysed by phosphate acetyltransferase: pta (L0669_13725).
(2) Acetyl phosphate <=> Acetate. ATP + Acetate <=> ADP + Acetyl phosphate (R00315, EC 2.7.2.1). Catalysed by acetate kinase: L0669_13730.

[Reductive pentose phosphate cycle (Calvin cycle) (module M00165, partly present)]
(1) CO2 + D-Ribulose 1,5-bisphosphate => 3-Phospho-D-glycerate. Reaction R00024. No gene is listed for this step.
(2) 3-Phospho-D-glycerate <=> 3-Phospho-D-glyceroyl phosphate. Reaction R01512 (L0669_04995), as in step 7 of module M00001.
(3) 3-Phospho-D-glyceroyl phosphate <=> D-Glyceraldehyde 3-phosphate. Reaction R01061 (L0669_00080, gap), as in step 6 of module M00001.
(4) D-Glyceraldehyde 3-phosphate <=> Glycerone phosphate. Reaction R01015 (tpiA), as in step 5 of module M00001.
(5) D-Glyceraldehyde 3-phosphate + Glycerone phosphate <=> D-Fructose 1,6-bisphosphate. Reaction R01068 (L0669_04875, fbaA), as in step 4 of module M00001.
(6) D-Fructose 1,6-bisphosphate => D-Fructose 6-phosphate. D-Fructose 1,6-bisphosphate + H2O <=> D-Fructose 6-phosphate + Orthophosphate (R00762, EC 3.1.3.11). Catalysed by fructose-1,6-bisphosphatase I: fbp (L0669_02785).
(7) D-Fructose 6-phosphate + D-Glyceraldehyde 3-phosphate <=> D-Erythrose 4-phosphate + D-Xylulose 5-phosphate. Reaction R01067 (L0669_00245, L0669_00250, L0669_05715), as in step 8 of module M00004.
(8) D-Erythrose 4-phosphate + Glycerone phosphate => Sedoheptulose 1,7-bisphosphate. Sedoheptulose 1,7-bisphosphate <=> Glycerone phosphate + D-Erythrose 4-phosphate (R01829, EC 4.1.2.13). Catalysed by fructose-bisphosphate aldolase, class I: L0669_04875; fructose-bisphosphate aldolase, class II: fbaA.
(9) From the product of step 7: D-Erythrose 4-phosphate + D-Fructose 6-phosphate <=> Sedoheptulose 7-phosphate + D-Glyceraldehyde 3-phosphate. Reaction R08575 (fsa), as in step 7 of module M00004.
(10) From the product of step 8: Sedoheptulose 1,7-bisphosphate => Sedoheptulose 7-phosphate. Reaction R01845. No gene is listed for this step.
(11) Sedoheptulose 7-phosphate + D-Glyceraldehyde 3-phosphate <=> D-Ribose 5-phosphate + D-Xylulose 5-phosphate. Reaction R01641 (L0669_00245, L0669_00250, L0669_05715), as in step 6 of module M00004.
(12) D-Ribose 5-phosphate <=> D-Ribulose 5-phosphate. Reaction R01056 (rpiB), as in step 5 of module M00004.
(13) From the product of step 11: D-Xylulose 5-phosphate <=> D-Ribulose 5-phosphate. Reaction R01529 (rpe), as in step 4 of module M00004.
(14) D-Ribulose 5-phosphate => D-Ribulose 1,5-bisphosphate. Reaction R01523. No gene is listed for this step.

[Semi-phosphorylative Entner-Doudoroff pathway, gluconate => glycerate-3P (module M00308, partly present)]
(1) D-Gluconic acid => 2-Dehydro-3-deoxy-D-gluconate. Reaction R01538. No gene is listed for this step.
(2) 2-Dehydro-3-deoxy-D-gluconate => 2-Dehydro-3-deoxy-6-phospho-D-gluconate. ATP + 2-Dehydro-3-deoxy-D-gluconate <=> ADP + 2-Dehydro-3-deoxy-6-phospho-D-gluconate (R01541, EC 2.7.1.45). Catalysed by 2-dehydro-3-deoxygluconokinase: L0669_03355, L0669_19150.
(3) 2-Dehydro-3-deoxy-6-phospho-D-gluconate <=> D-Glyceraldehyde 3-phosphate + Pyruvate (R05605, EC 4.1.2.14). Catalysed by 2-dehydro-3-deoxyphosphogluconate aldolase / (4S)-4-hydroxy-2-oxoglutarate aldolase: L0669_03360, L0669_18610, L0669_19145.
(4) D-Glyceraldehyde 3-phosphate <=> 3-Phospho-D-glyceroyl phosphate. Reaction R01061 (L0669_00080, gap), as in step 6 of module M00001.
(5) 3-Phospho-D-glyceroyl phosphate <=> 3-Phospho-D-glycerate. Reaction R01512 (L0669_04995), as in step 7 of module M00001.

[C4-dicarboxylic acid cycle, phosphoenolpyruvate carboxykinase type (module M00170, partly present)]
(1) Phosphoenolpyruvate => Oxaloacetate. Orthophosphate + Oxaloacetate <=> H2O + Phosphoenolpyruvate + CO2 (R00345, EC 4.1.1.31). Catalysed by phosphoenolpyruvate carboxylase: L0669_16900.
(2) Oxaloacetate <=> L-Aspartate. Reaction R00355. No gene is listed for this step.
(3) L-Aspartate <=> Oxaloacetate. Reaction R00355. No gene is listed for this step.
(4) Oxaloacetate => Phosphoenolpyruvate. ATP + Oxaloacetate <=> ADP + Phosphoenolpyruvate + CO2 (R00341, EC 4.1.1.49). Catalysed by phosphoenolpyruvate carboxykinase (ATP): pckA (L0669_07035).

[Propanoyl-CoA metabolism, propanoyl-CoA => succinyl-CoA (module M00741, partly present)]
(1) Propanoyl-CoA => (S)-Methylmalonyl-CoA. Reaction R01859. No gene is listed for this step.
(2) (S)-Methylmalonyl-CoA => (R)-Methylmalonyl-CoA. (R)-Methylmalonyl-CoA <=> (S)-Methylmalonyl-CoA (R02765, EC 5.1.99.1). Catalysed by methylmalonyl-CoA/ethylmalonyl-CoA epimerase: mce (L0669_03310).
(3) (R)-Methylmalonyl-CoA <=> Succinyl-CoA (R00833, EC 5.4.99.2). Catalysed by methylmalonyl-CoA mutase: L0669_00045, scpA (L0669_00050).

[Further reactions]
- Acetyl-CoA => Malonyl-CoA. ATP + Acetyl-CoA + HCO3- <=> ADP + Orthophosphate + Malonyl-CoA (R00742, EC 6.4.1.2). Catalysed by acetyl-CoA carboxylase, biotin carboxylase subunit: accC (L0669_03265); acetyl-CoA carboxylase carboxyl transferase subunit alpha: L0669_00215; acetyl-CoA carboxylase carboxyl transferase subunit beta: accD (L0669_07535); acetyl-CoA carboxylase biotin carboxyl carrier protein: accB (L0669_03270).
- Crotonoyl-CoA <=> (S)-3-Hydroxybutanoyl-CoA. (S)-3-Hydroxybutanoyl-CoA <=> Crotonoyl-CoA + H2O (R03026, EC 4.2.1.150). Catalysed by short-chain-enoyl-CoA hydratase: L0669_04795.
- (S)-3-Hydroxybutanoyl-CoA <=> Acetoacetyl-CoA. (S)-3-Hydroxybutanoyl-CoA + NAD+ <=> Acetoacetyl-CoA + NADH + H+ (R01975, EC 1.1.1.35). Catalysed by 3-hydroxyacyl-CoA dehydrogenase: L0669_21635.
- Acetoacetyl-CoA <=> Acetyl-CoA. 2 Acetyl-CoA <=> CoA + Acetoacetyl-CoA (R00238, EC 2.3.1.9). Catalysed by acetyl-CoA C-acetyltransferase: L0669_14830, L0669_20740.
- (2S)-Ethylmalonyl-CoA <=> (2R)-Ethylmalonyl-CoA (R09979, EC 5.1.99.1). Catalysed by methylmalonyl-CoA/ethylmalonyl-CoA epimerase: mce.
- Hydrogen peroxide => Oxygen. 2 Hydrogen peroxide <=> Oxygen + 2 H2O (R00009, EC 1.11.1.6). Catalysed by catalase: L0669_11840, L0669_18490.
- Glycine => L-Serine. 5,10-Methylenetetrahydrofolate + Glycine + H2O <=> Tetrahydrofolate + L-Serine (R00945, EC 2.1.2.1). Catalysed by glycine hydroxymethyltransferase: L0669_14300.
- Acetate => Acetyl-CoA. ATP + Acetate + CoA <=> AMP + Diphosphate + Acetyl-CoA (R00235, EC 6.2.1.1). Catalysed by acetyl-CoA synthetase: acs (L0669_16550).
- 10-Formyltetrahydrofolate => 5,10-Methenyltetrahydrofolate. 5,10-Methenyltetrahydrofolate + H2O <=> 10-Formyltetrahydrofolate + H+ (R01655, EC 3.5.4.9). Catalysed by methylenetetrahydrofolate dehydrogenase (NADP+) / methenyltetrahydrofolate cyclohydrolase: L0669_01260.
- 5,10-Methenyltetrahydrofolate => 5,10-Methylenetetrahydrofolate. 5,10-Methylenetetrahydrofolate + NADP+ <=> 5,10-Methenyltetrahydrofolate + NADPH (R01220, EC 1.5.1.5). Catalysed by methylenetetrahydrofolate dehydrogenase (NADP+) / methenyltetrahydrofolate cyclohydrolase: L0669_01260.
- 5,10-Methylenetetrahydrofolate => 5-Methyltetrahydrofolate. 5-Methyltetrahydrofolate + NAD+ <=> 5,10-Methylenetetrahydrofolate + NADH + H+ (R07168, EC 1.5.1.54). Catalysed by methylenetetrahydrofolate reductase (NADH): metF (L0669_07800).
- Propanoyl-CoA => Propenoyl-CoA. Propanoyl-CoA + Oxygen <=> Propenoyl-CoA + Hydrogen peroxide (R12356, EC 1.3.3.6). Catalysed by acyl-CoA oxidase: L0669_14370.
- (S)-Malate <=> Pyruvate + CO2. (S)-Malate + NADP+ <=> Pyruvate + CO2 + NADPH + H+ (R00216, EC 1.1.1.40). Catalysed by malate dehydrogenase (oxaloacetate-decarboxylating)(NADP+): L0669_08565.
- D-Ribose 5-phosphate <=> 5-Phospho-alpha-D-ribose 1-diphosphate. ATP + D-Ribose 5-phosphate <=> AMP + 5-Phospho-alpha-D-ribose 1-diphosphate (R01049, EC 2.7.6.1). Catalysed by ribose-phosphate pyrophosphokinase: prs (L0669_03835), L0669_05805.
- 2-Oxoglutarate <=> L-Glutamate. L-Glutamate + NADP+ + H2O <=> 2-Oxoglutarate + Ammonia + NADPH + H+ (R00248, EC 1.4.1.3). Catalysed by glutamate dehydrogenase (NAD(P)+): L0669_19510.
- (Z)-But-2-ene-1,2,3-tricarboxylate <=> (2S,3R)-3-Hydroxybutane-1,2,3-tricarboxylate. (2S,3R)-3-Hydroxybutane-1,2,3-tricarboxylate <=> (Z)-But-2-ene-1,2,3-tricarboxylate + H2O (R04425, EC 4.2.1.99). Catalysed by aconitate hydratase 2 / 2-methylisocitrate dehydratase: L0669_10290; aconitate hydratase A / 2-methylisocitrate dehydratase: L0669_10295.
- Pyruvate => Acetyl-CoA. Pyruvate + CoA + NAD+ <=> Acetyl-CoA + CO2 + NADH + H+ (R00209, EC 1.2.1.104). Catalysed by pyruvate dehydrogenase E1 component subunit alpha: pdhA (L0669_08025); pyruvate dehydrogenase E1 component subunit beta: L0669_07600; dihydrolipoyl dehydrogenase: lpdA; pyruvate dehydrogenase E2 component (dihydrolipoyllysine-residue acetyltransferase): L0669_08020.
- Crotonoyl-CoA => Butanoyl-CoA. Butanoyl-CoA + NAD+ <=> Crotonoyl-CoA + NADH + H+ (R01171, EC 1.3.1.44). Catalysed by enoyl-[acyl-carrier protein] reductase / trans-2-enoyl-CoA reductase (NAD+): L0669_14040.
- Butanoyl-CoA => Crotonoyl-CoA. Butanoyl-CoA + FAD <=> FADH2 + Crotonoyl-CoA (R01175, EC 1.3.3.6). Catalysed by acyl-CoA oxidase: L0669_14370.
- (S)-3-Hydroxybutanoyl-CoA <=> Acetoacetyl-CoA. (S)-3-Hydroxybutanoyl-CoA + NADP+ <=> Acetoacetyl-CoA + NADPH + H+ (R01976, EC 1.1.1.157). Catalysed by 3-hydroxybutyryl-CoA dehydrogenase: L0669_14110.
- D-Glyceraldehyde 3-phosphate => 3-Phospho-D-glycerate. D-Glyceraldehyde 3-phosphate + NADP+ + H2O <=> 3-Phospho-D-glycerate + NADPH + H+ (R01058, EC 1.2.1.9). Catalysed by glyceraldehyde-3-phosphate dehydrogenase (NADP+): L0669_19685, L0669_22595.
- 2-Oxoglutarate => Succinyl-CoA. 2-Oxoglutarate + CoA + NAD+ <=> Succinyl-CoA + CO2 + NADH + H+ (R08549, EC 1.2.1.105). Catalysed by 2-oxoglutarate dehydrogenase E1 component: L0669_06375; dihydrolipoyl dehydrogenase: lpdA; 2-oxoglutarate dehydrogenase E2 component (dihydrolipoamide succinyltransferase): odhB, L0669_23250.
- alpha-D-Glucose 6-phosphate <=> beta-D-Fructose 6-phosphate (R02740, EC 5.3.1.9). Catalysed by glucose-6-phosphate isomerase: pgi.
- L-Serine => Ammonia + Pyruvate. L-Serine <=> Pyruvate + Ammonia (R00220, EC 4.3.1.17, 4.3.1.19). Catalysed by L-serine dehydratase: L0669_21355; threonine dehydratase: ilvA (L0669_10005).

[Modules complete in this genome]
- Serine biosynthesis, glycerate-3P => serine (M00020)
- Cysteine biosynthesis, serine => cysteine (M00021)
- Citrate cycle, first carbon oxidation, oxaloacetate => 2-oxoglutarate (M00010)
- Citrate cycle, second carbon oxidation, 2-oxoglutarate => oxaloacetate (M00011)
- Glyoxylate cycle (M00012)
- Glycolysis, core module involving three-carbon compounds (M00002)
- Pentose phosphate pathway (Pentose phosphate cycle) (M00004)
- PRPP biosynthesis, ribose-5P => PRPP (M00005)
- Pentose phosphate pathway, oxidative phase, glucose-6P => ribulose-5P (M00006)
- Glycolysis (Embden-Meyerhof pathway), glucose => pyruvate (M00001)
- Pentose phosphate pathway, non-oxidative phase, fructose-6P => ribose-5P (M00007)
- Citrate cycle (TCA cycle, Krebs cycle) (M00009)
- Glycine cleavage system (M00621)
- Phosphate acetyltransferase-acetate kinase pathway, acetyl-CoA => acetate (M00579)
- CAM (Crassulacean acid metabolism), dark (M00168)
- Pyruvate oxidation, pyruvate => acetyl-CoA (M00307)
